AGORA2 Lachnoanaerobaculum saburreum DNF00896: genome-scale metabolic model of Lachnoanaerobaculum saburreum DNF00896 (version 2.01)
AGORA2 reconstructs the metabolism of human-associated microbes: drafts from KBase/ModelSEED refined with the DEMETER pipeline (Heinken et al. 2023, PMID 36658342).

The model has 1043 reactions, 965 metabolites and 620 genes. Metabolites by compartment: cytoplasm 837, extracellular 128.
Reactions are grouped by the subsystem they have in other AGORA2 strains.

Subsystems (reactions, genes):
- Exchange/demand reaction: 138, 109
- Transport, extracellular: 135, 103
- Glycerophospholipid metabolism: 124, 15
- Fatty acid synthesis: 87, 8
- Nucleotide interconversion: 40, 24
- Cell wall biosynthesis: 38, 19
- Glycolysis/gluconeogenesis: 33, 31
- Vitamin B12 metabolism: 25, 13
- Valine, leucine, and isoleucine metabolism: 24, 18
- Starch and sucrose metabolism: 23, 14
- Methionine and cysteine metabolism: 18, 16
- Peptide metabolism: 18, 1
- Pyruvate metabolism: 16, 19
- Pentose phosphate pathway: 16, 23
- Arginine and proline metabolism: 14, 21
- Terpenoid backbone biosynthesis: 14, 8
- Aminosugar metabolism: 13, 13
- Folate metabolism: 13, 10
- Pyrimidine catabolism: 13, 8
- NAD metabolism: 12, 10
- Purine catabolism: 11, 12
- Purine synthesis: 11, 9
- Glycine, serine, alanine, and threonine metabolism: 11, 11
- Pyrimidine synthesis: 11, 15
- Tryptophan metabolism: 10, 8
- Vitamin B2 metabolism: 10, 10
- Phenylalanine metabolism: 10, 11
- Ubiquinone and other terpenoid-quinone biosynthesis: 9, 0
- Citric acid cycle: 9, 6
- Lysine metabolism: 8, 8
- Vitamin B6 metabolism: 8, 6
- Fatty acid oxidation: 8, 4
- CoA synthesis: 8, 5
- Butanoate metabolism: 7, 8
- Pentose and glucuronate interconversions: 7, 6
- Fructose and mannose metabolism: 7, 11
- Plant polysaccharide degradation: 7, 5
- Urea cycle: 6, 6
- Alanine and aspartate metabolism: 6, 7
- Galactose metabolism: 6, 9
- Heme synthesis: 5, 5
- Glutamate metabolism: 5, 8
- Nucleotide salvage pathway: 4, 3
- Cholesterol metabolism: 4, 3
- Unassigned: 4, 4
- Beta-alanine metabolism: 3, 1
- Glutathione metabolism: 3, 2
- Lipopolysaccharide biosynthesis: 3, 3
- Glyoxylate and dicarboxylate metabolism: 3, 4
- Propanoate metabolism: 3, 3
- Tyrosine metabolism: 3, 4
- Thiamine metabolism: 3, 6
- Respiration: 2, 10
- Nucleotide sugar metabolism: 2, 3
- tRNA Charging: 2, 2
- Aminobenzoate degradation: 1, 1
- Biotin metabolism: 1, 3
- Miscellaneous: 1, 0
- Histidine metabolism: 1, 1
- Oxidative phosphorylation: 1, 2
- Selenoamino acid metabolism: 1, 1
- ROS detoxification: 1, 1
- Others: 1, 3
- Sulfur metabolism: 1, 1
- Reactions with no subsystem: 1, 0